One subsystem of AGORA2 Staphylococcus aureus M1044, a genome-scale metabolic model of Staphylococcus aureus M1044, version 2.01: 186 reactions and 143 genes (part 1 of 2).

- 2-Oxobutanoate [extracellular space] + H+ [extracellular space] ⇌ 2-Oxobutanoate [cytosol] + H+ [cytosol]. 2-Oxobutanoate transport via proton symport, reversible, no gene assigned.
- Acetaldehyde [extracellular space] ⇌ Acetaldehyde [cytosol]. Acetaldehyde Reversible Transport, no gene assigned.
- N-acetyl-D-glucosamine [extracellular space] + Phosphoenolpyruvate [cytosol] → N-acetyl-D-glucosamine 6-phosphate(2-) [cytosol] + Pyruvate [cytosol]. N-Acetyl-D-glucosamine transport via PEP:Pyr PTS (EC 2.7.1.69), encoded by unknown gene and (WUU_RS16135 or WUU_RS08785) and (WUU_RS08785 or WUU_RS16135) and WUU_RS12530.
- N-acetylneuraminate [extracellular space] + ATP [cytosol] + H2O [cytosol] → N-acetylneuraminate [cytosol] + ADP [cytosol] + H+ [cytosol] + phosphate [cytosol]. N-acetylneuraminic acid uptake via ABC transporter, no gene assigned.
- (R)-Acetoin [extracellular space] ⇌ (R)-Acetoin [cytosol]. R acetoin diffusion, no gene assigned.
- Acetate [extracellular space] ⇌ Acetate [cytosol]. acetate transporter, no gene assigned.
- Adenosine [extracellular space] + H+ [extracellular space] ⇌ Adenosine [cytosol] + H+ [cytosol]. Adenosine Transport Cnt3, encoded by WUU_RS09980.
- 2-Oxoglutarate [extracellular space] + H+ [extracellular space] ⇌ 2-Oxoglutarate [cytosol] + H+ [cytosol]. 2-oxoglutarate reversible transport via symport, encoded by WUU_RS08105.
- L-alanyl-L-aspartate [extracellular space] + ATP [cytosol] + H2O [cytosol] → ADP [cytosol] + L-alanyl-L-aspartate [cytosol] + H+ [cytosol] + phosphate [cytosol]. L-alanyl-L-aspartate transport via ABC system, encoded by (WUU_RS12085 or WUU_RS12065) or (WUU_RS12055 or WUU_RS12095) or (WUU_RS12080 or WUU_RS12060) or WUU_RS06990 or (WUU_RS12070 or WUU_RS04980 or WUU_RS12075).
- L-alanyl-L-glutamine [extracellular space] + ATP [cytosol] + H2O [cytosol] → ADP [cytosol] + L-alanyl-L-glutamine [cytosol] + H+ [cytosol] + phosphate [cytosol]. L-alanyl-L-glutamine transport via ABC system, encoded by (WUU_RS12085 or WUU_RS12065) or (WUU_RS12055 or WUU_RS12095) or (WUU_RS12080 or WUU_RS12060) or WUU_RS06990 or (WUU_RS12075 or WUU_RS12070 or WUU_RS04980).
- L-alanyl-L-glutamate [extracellular space] + ATP [cytosol] + H2O [cytosol] → ADP [cytosol] + L-alanyl-L-glutamate [cytosol] + H+ [cytosol] + phosphate [cytosol]. L-alanyl-L-glutamate transport via ABC system, encoded by (WUU_RS12085 or WUU_RS12065) or (WUU_RS12055 or WUU_RS12095) or (WUU_RS12060 or WUU_RS12080) or WUU_RS06990 or (WUU_RS12075 or WUU_RS12070 or WUU_RS04980).
- L-alanylglycine [extracellular space] + ATP [cytosol] + H2O [cytosol] → ADP [cytosol] + L-alanylglycine [cytosol] + H+ [cytosol] + phosphate [cytosol]. L-alanylglycine transport via ABC system, encoded by (WUU_RS12065 or WUU_RS12085) or (WUU_RS12055 or WUU_RS12095) or (WUU_RS12080 or WUU_RS12060) or WUU_RS06990 or (WUU_RS12075 or WUU_RS12070 or WUU_RS04980).
- L-alanyl-L-histidine [extracellular space] + ATP [cytosol] + H2O [cytosol] → ADP [cytosol] + L-alanyl-L-histidine [cytosol] + H+ [cytosol] + phosphate [cytosol]. L-alanyl-L-histidine transport via ABC system, encoded by (WUU_RS12085 or WUU_RS12065) or (WUU_RS12055 or WUU_RS12095) or (WUU_RS12060 or WUU_RS12080) or WUU_RS06990 or (WUU_RS12070 or WUU_RS04980 or WUU_RS12075).
- L-alanyl-L-leucine [extracellular space] + ATP [cytosol] + H2O [cytosol] → ADP [cytosol] + L-alanyl-L-leucine [cytosol] + H+ [cytosol] + phosphate [cytosol]. L-alanyl-L-leucine transport via ABC system, encoded by (WUU_RS12085 or WUU_RS12065) or (WUU_RS12095 or WUU_RS12055) or (WUU_RS12080 or WUU_RS12060) or WUU_RS06990 or (WUU_RS12075 or WUU_RS12070 or WUU_RS04980).
- L-alanine [extracellular space] ⇌ L-alanine [cytosol]. Transport of Alanine via Pat4, encoded by 1169260.3.1665.peg or 1169260.3.2317.peg.
- L-alanyl-L-threonine [extracellular space] + ATP [cytosol] + H2O [cytosol] → ADP [cytosol] + L-alanyl-L-threonine [cytosol] + H+ [cytosol] + phosphate [cytosol]. L-alanyl-L-threonine transport via ABC system, encoded by (WUU_RS12085 or WUU_RS12065) or (WUU_RS12055 or WUU_RS12095) or (WUU_RS12060 or WUU_RS12080) or WUU_RS06990 or (WUU_RS12075 or WUU_RS12070 or WUU_RS04980).
- L-alanine [extracellular space] + H+ [extracellular space] → L-alanine [cytosol] + H+ [cytosol]. L-alanine transport in via proton symport, encoded by WUU_RS14065.
- L-alanine [extracellular space] + Sodium [extracellular space] → L-alanine [cytosol] + Sodium [cytosol]. Alanine-Sodium Symporter, encoded by WUU_RS12180.
- Arbutin [extracellular space] + Phosphoenolpyruvate [cytosol] → Arbutin 6-phosphate [cytosol] + Pyruvate [cytosol]. arbutin transport via PEP:Pyr PTS, encoded by unknown genes and WUU_RS12530 and unknown genes.
- L-arabinose [extracellular space] + ATP [cytosol] + H2O [cytosol] → ADP [cytosol] + L-arabinose [cytosol] + H+ [cytosol] + phosphate [cytosol]. L-arabinose transport via ABC system (EC 3.6.3.17), encoded by WUU_RS04865.
- L-arginine [extracellular space] + ATP [cytosol] + H2O [cytosol] → ADP [cytosol] + L-arginine [cytosol] + H+ [cytosol] + phosphate [cytosol]. L-arginine transport via ABC system (EC 3.6.3.21), encoded by 1169260.3.1822_30.peg.
- L-arginine [extracellular space] + Ornithine [cytosol] ⇌ L-arginine [cytosol] + Ornithine [extracellular space]. Y+Lat2 Utilized Transport, encoded by 1169260.3.1077.peg or 1169260.3.20.peg or 1169260.3.2508.peg.
- Arsenobetaine [extracellular space] + ATP [cytosol] + H2O [cytosol] → ADP [cytosol] + Arsenobetaine [cytosol] + H+ [cytosol] + phosphate [cytosol]. arsenobetaine transport in via ABC system, encoded by unknown genes and WUU_RS10965.
- Arsenobetaine [extracellular space] + H+ [extracellular space] ⇌ Arsenobetaine [cytosol] + H+ [cytosol]. arsenobetaine transport in via proton symport, encoded by WUU_RS14030 or WUU_RS05635.
- arsenite [extracellular space] ⇌ arsenite [cytosol]. arsenite transport via diffusion, encoded by WUU_RS16360.
- arsenate [extracellular space] ⇌ arsenate [cytosol]. Arsenate transport via permease, encoded by WUU_RS16360.
- L-aspartate [extracellular space] + H+ [extracellular space] ⇌ L-aspartate [cytosol] + H+ [cytosol]. L-aspartate reversible transport via proton symport, encoded by WUU_RS06580.
- ATP [cytosol] + Biotin [extracellular space] + H2O [cytosol] → ADP [cytosol] + Biotin [cytosol] + H+ [cytosol] + phosphate [cytosol]. Biotin transport via ABC system, no gene assigned.
- Benzamide [extracellular space] + H+ [extracellular space] ⇌ Benzamide [cytosol] + H+ [cytosol]. Benzamide transport via proton symport, no gene assigned.
- benzoate [cytosol] → benzoate [extracellular space]. beta-glucuronidase reaction product export Benzoate, no gene assigned.
- calcium(2+) [extracellular space] + H+ [cytosol] → calcium(2+) [cytosol] + H+ [extracellular space]. Calcium transport via proton antiport, irreversible, no gene assigned.
- ATP [cytosol] + Cadmium [cytosol] + H2O [cytosol] → ADP [cytosol] + Cadmium [extracellular space] + H+ [cytosol] + phosphate [cytosol]. cadmium transport out via ABC system (EC 3.6.3.3, 3.6.3.46), encoded by WUU_RS07430.
- ATP [cytosol] + L-cysteinylglycine [extracellular space] + H2O [cytosol] → ADP [cytosol] + L-cysteinylglycine [cytosol] + H+ [cytosol] + phosphate [cytosol]. L-cysteinylglycine transport via ABC system, encoded by (WUU_RS12065 or WUU_RS12085) or (WUU_RS12095 or WUU_RS12055) or (WUU_RS12080 or WUU_RS12060) or WUU_RS06990 or (WUU_RS12075 or WUU_RS12070 or WUU_RS04980).
- ATP [cytosol] + Choline [extracellular space] + H2O [cytosol] → ADP [cytosol] + Choline [cytosol] + H+ [cytosol] + phosphate [cytosol]. choline transport via ABC system, encoded by (WUU_RS06890 and WUU_RS06905 and WUU_RS06895 and WUU_RS06900) or WUU_RS10970.
- Choline [extracellular space] + H+ [extracellular space] ⇌ Choline [cytosol] + H+ [cytosol]. choline transport via proton symport, reversible, encoded by WUU_RS07710.
- ATP [cytosol] + Choline sulfate [extracellular space] + H2O [cytosol] → ADP [cytosol] + Choline sulfate [cytosol] + H+ [cytosol] + phosphate [cytosol]. Choline ABC transport, encoded by WUU_RS06900 and WUU_RS06895 and WUU_RS06905 and WUU_RS06890.
- CO2 [extracellular space] ⇌ CO2 [cytosol]. CO2 Transporter via Diffusion, no gene assigned.
- Co2+ [cytosol] ⇌ Co2+ [extracellular space]. cobalt transport in/out via permease (no H+), encoded by WUU_RS06400 or WUU_RS06550.
- ATP [cytosol] + L-Carnitine [extracellular space] + H2O [cytosol] → ADP [cytosol] + L-Carnitine [cytosol] + H+ [cytosol] + phosphate [cytosol]. L-carnitine transport via ABC system, encoded by WUU_RS06900 and WUU_RS06895 and WUU_RS06890 and WUU_RS06905.
- ATP [cytosol] + crotonobetaine [extracellular space] + H2O [cytosol] → ADP [cytosol] + crotonobetaine [cytosol] + H+ [cytosol] + phosphate [cytosol]. Crotono-betaine ABC transport, encoded by WUU_RS10965 and unknown genes.
- ATP [cytosol] + L-cysteine [extracellular space] + H2O [cytosol] → ADP [cytosol] + L-cysteine [cytosol] + H+ [cytosol] + phosphate [cytosol]. L-cysteine transport via ABC system (EC 3.6.3.21), encoded by WUU_RS06730.
- Cytidine [extracellular space] + H+ [extracellular space] → Cytidine [cytosol] + H+ [cytosol]. cytidine transport in via proton symport, encoded by WUU_RS09980.
- Cytidine [extracellular space] + Sodium [extracellular space] → Cytidine [cytosol] + Sodium [cytosol]. Cytidine Transport in via Sodium Symport, encoded by WUU_RS09020.
- Diacetyl [cytosol] + H+ [extracellular space] → Diacetyl [extracellular space] + H+ [cytosol]. diacetyl transport out via proton antiport, no gene assigned.
- 2-deoxyadenosine [extracellular space] + H+ [extracellular space] ⇌ 2-deoxyadenosine [cytosol] + H+ [cytosol]. deoxyadenosine transport in via proton symport reversible, encoded by WUU_RS09980 and unknown gene.
- D-alanine [extracellular space] + H+ [extracellular space] ⇌ D-alanine [cytosol] + H+ [cytosol]. D-Alanine Transport via Proton Symport, encoded by (WUU_RS06855 or WUU_RS15990) or WUU_RS14065 or ((WUU_RS06855 or WUU_RS15990) and unknown gene).
- Deoxycytidine [extracellular space] + H+ [extracellular space] ⇌ Deoxycytidine [cytosol] + H+ [cytosol]. deoxycytidine transport in via proton symport reversible, encoded by WUU_RS09980.
- ATP [cytosol] + Gemcitabine [extracellular space] + H2O [cytosol] → ADP [cytosol] + Gemcitabine [cytosol] + H+ [cytosol] + phosphate [cytosol]. Gemcitabine (2,2-difluorodeoxycytidine) Purine nucleoside ABC transporter, no gene assigned.
- 2,2-Difluorodeoxyuridine [cytosol] → 2,2-Difluorodeoxyuridine [extracellular space]. 2,2-Difluorodeoxyuridine export, no gene assigned.
- Deoxyguanosine [extracellular space] + H+ [extracellular space] → Deoxyguanosine [cytosol] + H+ [cytosol]. deoxyguanosine transport in via proton symport, encoded by WUU_RS09980.
- Deoxyinosine [extracellular space] + H+ [extracellular space] → Deoxyinosine [cytosol] + H+ [cytosol]. deoxyinosine transport in via proton symport, encoded by WUU_RS09980.
- ATP [cytosol] + 2-deoxy-D-ribose [extracellular space] + H2O [cytosol] → ADP [cytosol] + 2-deoxy-D-ribose [cytosol] + H+ [cytosol] + phosphate [cytosol]. Deoxyribose transport via ABC system, encoded by unknown genes and WUU_RS08805 and unknown gene.
- H+ [extracellular space] + D-serine [extracellular space] ⇌ H+ [cytosol] + D-serine [cytosol]. d_Serine transport via proton symport, encoded by WUU_RS15990 or WUU_RS06855.
- Deoxyuridine [extracellular space] + H+ [extracellular space] → Deoxyuridine [cytosol] + H+ [cytosol]. deoxyuridine transport in via proton symport, encoded by WUU_RS09980.
- H+ [extracellular space] + D-lactate [extracellular space] ⇌ H+ [cytosol] + D-lactate [cytosol]. D-Lactate Transport via Proton Symport, no gene assigned.
- Ethanol [extracellular space] + H+ [extracellular space] ⇌ Ethanol [cytosol] + H+ [cytosol]. ethanol reversible transport via proton symport, no gene assigned.
- L-Fucose 1-phosphate [extracellular space] + 2 phosphate [cytosol] ⇌ L-Fucose 1-phosphate [cytosol] + 2 phosphate [extracellular space]. Fucose 1-phosphate transport via phosphate antiport, encoded by WUU_RS04905.
- ATP [cytosol] + Fe2+ [extracellular space] + H2O [cytosol] → ADP [cytosol] + Fe2+ [cytosol] + H+ [cytosol] + phosphate [cytosol]. iron (II) transport via ABC system, encoded by WUU_RS07555 or WUU_RS07395.
- ATP [cytosol] + Fe3+ [extracellular space] + H2O [cytosol] → ADP [cytosol] + Fe3+ [cytosol] + H+ [cytosol] + phosphate [cytosol]. iron (III) transport via ABC system (EC 3.6.3.30), no gene assigned.
- Fe3+ [extracellular space] → Fe3+ [cytosol]. iron III transport, encoded by WUU_RS09165 and WUU_RS09170.
- ATP [cytosol] + Ferrichrome [extracellular space] + H2O [cytosol] → ADP [cytosol] + Ferrichrome [cytosol] + H+ [cytosol] + phosphate [cytosol]. Ferrichrome transport via ABC module, encoded by (WUU_RS11035 and (WUU_RS11025 or WUU_RS11020) and WUU_RS11030) or (unknown gene and WUU_RS10605 and unknown genes or (WUU_RS05585 and WUU_RS05590) or (WUU_RS12300 or WUU_RS04385 or WUU_RS05595).
- ATP [cytosol] + 2 Citrate [extracellular space] + Fe3+ [extracellular space] + H2O [cytosol] → ADP [cytosol] + 2 Citrate [cytosol] + Fe3+ [cytosol] + H+ [cytosol] + phosphate [cytosol]. iron (III) dicitrate transport via ABC system, encoded by WUU_RS10420.
- Formate [extracellular space] + H+ [extracellular space] ⇌ Formate [cytosol] + H+ [cytosol]. formate transport in via proton symport, encoded by WUU_RS08980 or WUU_RS06675.
- D-Fructose [extracellular space] + Phosphoenolpyruvate [cytosol] → D-Fructose 1-phosphate [cytosol] + Pyruvate [cytosol]. D-fructose transport via PEP:Pyr PTS, encoded by unknown gene and WUU_RS10860 and WUU_RS10860 and WUU_RS12530 and WUU_RS10860.
- D-Glucose 6-phosphate [extracellular space] + 2 phosphate [cytosol] → D-Glucose 6-phosphate [cytosol] + 2 phosphate [extracellular space]. Glucose-6-phosphate transport via phosphate antiport, encoded by WUU_RS04905.
- galactitol [extracellular space] + Phosphoenolpyruvate [cytosol] → Galactitol 1-phosphate [cytosol] + Pyruvate [cytosol]. Galactitol transport via PEP:Pyr PTS, encoded by WUU_RS08695 and WUU_RS12530 and unknown gene and WUU_RS08685 and WUU_RS08690.
- ATP [cytosol] + D-Galactose [extracellular space] + H2O [cytosol] → ADP [cytosol] + D-Galactose [cytosol] + H+ [cytosol] + phosphate [cytosol]. D-galactose transport via ABC system (EC 3.6.3.17), no gene assigned.
- D-Glucosamine [extracellular space] + Phosphoenolpyruvate [cytosol] → D-Glucosamine 6-phosphate [cytosol] + Pyruvate [cytosol]. D-glucosamine transport via PEP:Pyr PTS, encoded by unknown gene and WUU_RS12530.
- ATP [cytosol] + gamma-butyrobetaine [extracellular space] + H2O [cytosol] → ADP [cytosol] + gamma-butyrobetaine [cytosol] + H+ [cytosol] + phosphate [cytosol]. gbbtn[c] ABC transport, encoded by unknown gene and WUU_RS10965 and unknown gene.
- D-gluconate [extracellular space] + H+ [extracellular space] ⇌ D-gluconate [cytosol] + H+ [cytosol]. D-gluconate transport via proton symport, reversible, encoded by WUU_RS07165.
- ATP [cytosol] + D-glucose [extracellular space] + H2O [cytosol] → ADP [cytosol] + D-glucose [cytosol] + H+ [cytosol] + phosphate [cytosol]. D-glucose transport via ABC system (EC 3.6.3.17), encoded by WUU_RS04865.
- D-glucose [extracellular space] + Phosphoenolpyruvate [cytosol] → D-Glucose 6-phosphate [cytosol] + Pyruvate [cytosol]. D-glucose transport via PEP:Pyr PTS, encoded by ((WUU_RS07335 or WUU_RS04745) and (WUU_RS04745 or WUU_RS07335) and (WUU_RS07335 or WUU_RS14385 or WUU_RS04745)) or ((WUU_RS07335 or WUU_RS14385 or WUU_RS04745) and (WUU_RS07335 or WUU_RS04745) and WUU_RS12530 and (WUU_RS04745 or WUU_RS07335) and unknown gene) or (WUU_RS05005 and WUU_RS05005).
- ATP [cytosol] + L-glutamine [extracellular space] + H2O [cytosol] → ADP [cytosol] + L-glutamine [cytosol] + H+ [cytosol] + phosphate [cytosol]. L-glutamine transport via ABC system (EC 3.6.3.21), encoded by 1169260.3.1821_24.peg.
- ATP [cytosol] + L-glutamate [extracellular space] + H2O [cytosol] → ADP [cytosol] + L-glutamate [cytosol] + H+ [cytosol] + phosphate [cytosol]. L-glutamate transport via ABC system (EC 3.6.3.21), encoded by WUU_RS16810.
- L-glutamate [extracellular space] + H+ [extracellular space] ⇌ L-glutamate [cytosol] + H+ [cytosol]. L-glutamate transport via proton symport, reversible, encoded by WUU_RS06580.
- ATP [cytosol] + Glycyl-L-asparagine [extracellular space] + H2O [cytosol] → ADP [cytosol] + Glycyl-L-asparagine [cytosol] + H+ [cytosol] + phosphate [cytosol]. Glycyl-L-asparagine transport via ABC system, encoded by (WUU_RS12065 or WUU_RS12085) or (WUU_RS12095 or WUU_RS12055) or (WUU_RS12080 or WUU_RS12060) or WUU_RS06990 or (WUU_RS04980 or WUU_RS12070 or WUU_RS12075).
- ATP [cytosol] + Glycyl-L-aspartate [extracellular space] + H2O [cytosol] → ADP [cytosol] + Glycyl-L-aspartate [cytosol] + H+ [cytosol] + phosphate [cytosol]. Glycyl-L-aspartate transport via ABC system, encoded by (WUU_RS12085 or WUU_RS12065) or (WUU_RS12055 or WUU_RS12095) or (WUU_RS12060 or WUU_RS12080) or WUU_RS06990 or (WUU_RS12070 or WUU_RS04980 or WUU_RS12075).
- ATP [cytosol] + glycine betaine [extracellular space] + H2O [cytosol] → ADP [cytosol] + glycine betaine [cytosol] + H+ [cytosol] + phosphate [cytosol]. Glycine betaine transport via ABC system, encoded by (WUU_RS10965 and unknown genes or WUU_RS10965.
- glycine betaine [extracellular space] + H+ [extracellular space] ⇌ glycine betaine [cytosol] + H+ [cytosol]. Glycine betaine transport via proton symport, reversible, encoded by WUU_RS14030 or WUU_RS05635.
- Glycerol 3-phosphate [extracellular space] + H+ [extracellular space] → Glycerol 3-phosphate [cytosol] + H+ [cytosol]. glycerol-3-phosphate transport in via proton symport irreversible, encoded by WUU_RS09135.
- ATP [cytosol] + Gly-Cys [extracellular space] + H2O [cytosol] → ADP [cytosol] + Gly-Cys [cytosol] + H+ [cytosol] + phosphate [cytosol]. Gly-Cys ABC transporter, encoded by (WUU_RS12065 or WUU_RS12085) or (WUU_RS12055 or WUU_RS12095) or (WUU_RS12080 or WUU_RS12060) or WUU_RS06990 or (WUU_RS12075 or WUU_RS12070 or WUU_RS04980).
- Glycerol [cytosol] ⇌ Glycerol [extracellular space]. Glycerol Transport via Channel, encoded by WUU_RS13775.
- ATP [cytosol] + Glycyl-L-glutamine [extracellular space] + H2O [cytosol] → ADP [cytosol] + Glycyl-L-glutamine [cytosol] + H+ [cytosol] + phosphate [cytosol]. Glycyl-L-glutamine transport via ABC system, encoded by (WUU_RS12085 or WUU_RS12065) or (WUU_RS12095 or WUU_RS12055) or (WUU_RS12060 or WUU_RS12080) or WUU_RS06990 or (WUU_RS12070 or WUU_RS04980 or WUU_RS12075).
- ATP [cytosol] + Glycyl-L-glutamate [extracellular space] + H2O [cytosol] → ADP [cytosol] + Glycyl-L-glutamate [cytosol] + H+ [cytosol] + phosphate [cytosol]. Glycyl-L-glutamate transport via ABC system, encoded by (WUU_RS12085 or WUU_RS12065) or (WUU_RS12055 or WUU_RS12095) or (WUU_RS12060 or WUU_RS12080) or WUU_RS06990 or (WUU_RS12075 or WUU_RS12070 or WUU_RS04980).
- Glycylleucine [extracellular space] + H+ [extracellular space] → Glycylleucine [cytosol] + H+ [cytosol]. Transport of Glycylleucine by the Apical Pept1 Amino Acid Transporters, encoded by (WUU_RS12085 or WUU_RS12065) or (WUU_RS12095 or WUU_RS12055) or (WUU_RS12060 or WUU_RS12080) or WUU_RS06990 or (WUU_RS12075 or WUU_RS12070 or WUU_RS04980).
- ATP [cytosol] + Glycyl-L-methionine [extracellular space] + H2O [cytosol] → ADP [cytosol] + Glycyl-L-methionine [cytosol] + H+ [cytosol] + phosphate [cytosol]. Glycyl-L-methionine transport via ABC system, encoded by (WUU_RS12065 or WUU_RS12085) or (WUU_RS12055 or WUU_RS12095) or (WUU_RS12080 or WUU_RS12060) or WUU_RS06990 or (WUU_RS12070 or WUU_RS04980 or WUU_RS12075).
- ATP [cytosol] + Glycylphenylalanine [extracellular space] + H2O [cytosol] → ADP [cytosol] + Glycylphenylalanine [cytosol] + H+ [cytosol] + phosphate [cytosol]. Glycyl-L-phenylalanine transport via ABC system, encoded by (WUU_RS12065 or WUU_RS12085) or (WUU_RS12095 or WUU_RS12055) or (WUU_RS12080 or WUU_RS12060) or WUU_RS06990 or (WUU_RS12075 or WUU_RS12070 or WUU_RS04980).

Subsystem: Transport, extracellular